One subsystem of blankName (saracardoso/Metabolic_Models), a genome-scale metabolic model of Homo sapiens: 6 reactions and 3 genes.

1. MAR08744
   H2O + thiamin-PP -> H+ + Pi + thiamin-P  (mitochondria)
   Genes: NTPCR

2. MAR04204, EC 2.7.6.2
   ATP + thiamin -> AMP + H+ + thiamin-PP  (cytosol)
   Genes: TPK1

3. MAR04206, EC 2.7.6.2
   ATP + thiamin-PP -> ADP + thiamin-PPP  (cytosol)
   Genes: TPK1 Closed in the default model.

4. MAR04207, EC 3.6.1.28
   H2O + thiamin-PPP -> H+ + Pi + thiamin-PP  (cytosol)
   Genes: THTPA Closed in the default model.

5. MAR04208, EC 3.6.1.15
   H2O + thiamin-PP -> H+ + Pi + thiamin-P  (cytosol)
   Genes: NTPCR

6. MAR08748
   H2O + thiamin-P -> Pi + thiamin  (cytosol) Closed in the default model.

Subsystem: Thiamine metabolism